Vitamin B2 metabolism in Salmonella enterica subsp enterica serovar Agona str 50 E 08
Subsystem of AGORA2 Salmonella enterica subsp enterica serovar Agona str 50 E 08, a genome-scale metabolic model of Salmonella enterica subsp enterica serovar Agona str 50 E 08, version 2.01. It holds 15 reactions and 19 genes.

reaction | equation | compartment | EC | gene rule | PMID
3,4-Dihydroxy-2-butanone-4-phosphate synthase | D-ribulose 5-phosphate(2-) -> 3,4-dihydroxy-2-butanone 4-phosphate + Formate + H+ | cytosol | 4.1.99.12 | 1265662.3.4015_6.peg | -
riboflavin synthase | 4-(1-D-Ribitylamino)-5-aminouracil + 3,4-dihydroxy-2-butanone 4-phosphate -> 6,7-Dimethyl-8-(1-D-ribityl)lumazine + 2 H2O + phosphate | cytosol | 2.5.1.9 | 1265662.3.3059_8.peg | -
riboflavin synthase | 2 6,7-Dimethyl-8-(1-D-ribityl)lumazine -> 4-(1-D-Ribitylamino)-5-aminouracil + Riboflavin | cytosol | 2.5.1.9 | 1265662.3.1092_10.peg | -
CTP:riboflavin 5-phosphotransferase | CTP + Riboflavin <-> CDP + FMN + H+ | cytosol | - | WP_071990450.1 or WP_000706466.1 | -
Acid Phosphatase (FMN) | FMN + H2O -> phosphate + Riboflavin | cytosol | 3.1.3.2 | WP_000217910.1 or WP_000985574.1 | -
Riboflavin Kinase | ATP + Riboflavin -> ADP + FMN + H+ | cytosol | 2.7.1.26 | 1265662.3.4207_19_17.peg | -
FMN Adenylyltransferase | ATP + FMN + H+ -> FAD + Diphosphate | cytosol | 2.7.7.2 | 1265662.3.4207_19_17.peg | -
diaminohydroxyphosphoribosylaminopryrimidine deaminase (25drapp) | 2,5-Diamino-6-(ribosylamino)-4-(3H)-pyrimidinone 5-phosphate + H2O + H+ -> 5-Amino-6-(5-phosphoribosylamino)uracil + Ammonium | cytosol | 3.5.4.26 | 1265662.3.3060_2_5.peg | -
5-amino-6-(5-phosphoribosylamino)uracil reductase | 5-Amino-6-(5-phosphoribosylamino)uracil + H+ + NADPH -> 5-Amino-6-(5-phosphoribitylamino)uracil + NADP+ | cytosol | 1.1.1.193 | 1265662.3.3060_2_5.peg | -
pyrimidine phosphatase | 5-Amino-6-(5-phosphoribitylamino)uracil + H2O -> 4-(1-D-Ribitylamino)-5-aminouracil + phosphate | cytosol | 3.1.3.- | WP_000830109.1 | -
Ferroxidase | 4 Fe2+ + 4 H+ + O2 -> 4 Fe3+ + 2 H2O | cytosol | 1.16.3.1 | SA50_RS17625 | -
GTP cyclohydrolase II | GTP + 3 H2O -> 2,5-Diamino-6-hydroxy-4-(5-phosphoribosylamino)-pyrimidine + Formate + 2 H+ + Diphosphate | cytosol | 3.5.4.25 | 1265662.3.699.peg | -
diaminohydroxyphosphoribosylaminopyrimidine deaminase | 2,5-Diamino-6-hydroxy-4-(5-phosphoribosylamino)-pyrimidine + H2O + H+ -> 5-Amino-6-(5-phosphoribosylamino)uracil + Ammonium | cytosol | 3.5.4.26 | SA50_RS21455 and SA50_RS21455 | -
GTP diphosphokinase | ATP + GTP -> AMP + Guanosine 3-diphosphate 5-triphosphate + H+ | cytosol | 2.7.6.5 | SA50_RS24325 or SA50_RS23765 | -
5-Nucleotidase (dTMP) | H2O + NMN -> phosphate + N-Ribosylnicotinamide | cytosol | 3.1.3.35, 3.1.3.5, 3.1.3.89 | (SA50_RS21075 or SA50_RS19675 or SA50_RS26260) or SA50_RS05860 | -